One subsystem of Gut microbiome atlas model msp_0570, a genome-scale metabolic model of Bifidobacterium dentium (metagenomic species pangenome msp_0570): 17 reactions.
The model file names no subsystems; reactions are grouped by the subsystem or pathway that their identifiers have in BiGG, VMH, KEGG or MetaCyc, so a group may be only a fragment of its pathway.

1. L-Serine hydro-lyase (adding indoleglycerol-phosphate), EC 4.2.1.20
   L-Serine + indol → H2O + L-Tryptophan  (cytosol)

2. L-Arogenate hydro-lyase (decarboxylating), EC 4.2.1.51, 4.2.1.91
   H+ + Pretyrosine → H2O + CO2 + L-Phenylalanine  (cytosol)

3. Phosphoenolpyruvate:D-erythrose-4-phosphate, EC 2.5.1.54, 4.1.2.15
   H2O + Phosphoenolpyruvate + D-Erythrose4-phosphate → Phosphate + H+ + DAHP  (cytosol)

4. 2-Dehydro-3-deoxy-D-arabino-heptonate 7-phosphate phosphate-lyase, EC 4.2.3.4, 4.6.1.3
   DAHP → Phosphate + H+ + 5-Dehydroquinate  (cytosol)

5. 3-Dehydroquinate hydro-lyase, EC 4.2.1.10
   5-Dehydroquinate → H2O + 3-Dehydroshikimate  (cytosol)

6. Shikimate:NADP+ 5-oxidoreductase, EC 1.1.1.25, 1.1.1.282
   NADP + Shikimate ⇌ NADPH + H+ + 3-Dehydroshikimate  (cytosol)

7. (1S,2R)-1-C-(indol-3-yl)glycerol 3-phosphate, EC 4.1.2.8, 4.2.1.20
   Glyceraldehyde3-phosphate + indol → Indoleglycerol phosphate  (cytosol)

8. ATP:shikimate 3-phosphotransferase, EC 2.7.1.71
   ATP + Shikimate → ADP + 3-phosphoshikimate  (cytosol)

9. Phosphoenolpyruvate:3-phosphoshikimate, EC 2.5.1.19
   Phosphoenolpyruvate + 3-phosphoshikimate ⇌ Phosphate + H+ + 5-O--1-Carboxyvinyl-3-phosphoshikimate  (cytosol)

10. 5-O-(1-Carboxyvinyl)-3-phosphoshikimate phosphate-lyase, EC 4.2.3.5
   5-O--1-Carboxyvinyl-3-phosphoshikimate → Phosphate + H+ + Chorismate  (cytosol)

11. Chorismate pyruvate-lyase (amino-accepting), EC 4.1.3.27
   NH3 + Chorismate → H2O + Pyruvate + H+ + Anthranilate  (cytosol)

12. N-(5-Phospho-D-ribosyl)anthranilate:pyrophosphate, EC 2.4.2.18
   Anthranilate + PRPP → PPi + N-5-phosphoribosyl-anthranilate  (cytosol)

13. N-(5-Phospho-beta-D-ribosyl)anthranilate ketol-isomerase, EC 5.3.1.24
   N-5-phosphoribosyl-anthranilate ⇌ 1-(2-carboxyphenylamino)-1-deoxyribulose 5-phosphate  (cytosol)

14. Chorismate pyruvate-lyase (amino-accepting), EC 4.1.3.27
   L-Glutamine + Chorismate → Pyruvate + L-Glutamate + H+ + Anthranilate  (cytosol)

15. Chorismate pyruvatemutase, EC 5.4.99.5
   Chorismate → Prephenate  (cytosol)

16. Prephenate hydro-lyase (decarboxylating), EC 4.2.1.51, 4.2.1.91
   H+ + Prephenate → H2O + CO2 + Phenylpyruvate  (cytosol)

17. Prephenate:NAD+ oxidoreductase(decarboxylating), EC 1.3.1.12, 1.3.1.43, 1.3.1.52
   NAD + Prephenate → NADH + CO2 + p-hydroxyphenylpyruvate  (cytosol)

Subsystem: Phenylalanine, tyrosine and tryptophan biosynthesis